Cardiolipin Biosynthesis CL(i-14:0/a-15:0/i-19:0/18:2(9Z,11Z)) (SMP0061389, PW062340)

Organism: Homo sapiens
Category: Disease

Summary
Cardiolipin (CL) is an important component of the inner mitochondrial membrane where it constitutes about 20% of the total lipid composition. It is essential for the optimal function of numerous enzymes that are involved in mitochondrial energy metabolism. (Wikipedia) Cardiolipin biosynthesis occurs mainly in the mitochondria, but there also exists an alternative synthesis route for CDP-diacylglycerol that takes place in the endoplasmic reticulum. This second route may supplement this pathway. All membrane-localized enzymes are coloured dark green in the image. First, dihydroxyacetone phosphate (or glycerone phosphate) from glycolysis is used by the cytosolic enzyme glycerol-3-phosphate dehydrogenase [NAD(+)] to synthesize sn-glycerol 3-phosphate. Second, the mitochondrial outer membrane enzyme glycerol-3-phosphate acyltransferase esterifies an acyl-group to the sn-1 position of sn-glycerol 3-phosphate to form 1-acyl-sn-glycerol 3-phosphate (lysophosphatidic acid or LPA). Third, the enzyme 1-acyl-sn-glycerol-3-phosphate acyltransferase converts LPA into phosphatidic acid (PA or 1,2-diacyl-sn-glycerol 3-phosphate) by esterifying an acyl-group to the sn-2 position of the glycerol backbone. PA is then transferred to the inner mitochondrial membrane to continue cardiolipin synthesis. Fourth, magnesium-dependent phosphatidate cytidylyltransferase catalyzes the conversion of PA into CDP-diacylglycerol. Fifth, CDP-diacylglycerol--glycerol-3-phosphate 3-phosphatidyltransferase synthesizes phosphatidylglycerophosphate (PGP). Sixth, phosphatidylglycerophosphatase and protein-tyrosine phosphatase dephosphorylates PGP to form phosphatidylglycerol (PG). Last, cardiolipin synthase catalyzes the synthesis of cardiolipin by transferring a phosphatidyl group from a second CDP-diacylglycerol to PG. It requires a divalent metal cation cofactor. Newly synthesized cardiolipins undergo remodeling, a process carried out by the enzyme tafazzin. A mutated tafazzin gene disrupts this post-synthetic remodeling and causes Barth syndrome (BTHS), an X-linked human disease (PMID: 16973164). BTHS patients seem to lack acyl specificity and consequently, many potential cardiolipin species can exist (PMID: 16226238).

Reactions
1. NADH + Dihydroxyacetone phosphate + Hydrogen Ion => NAD + Glycerol 3-phosphate; catalyst: Glycerol-3-phosphate dehydrogenase [NAD(+)], cytoplasmic (GPD1)
2. Isotetradecanoyl-CoA + Glycerol 3-phosphate => Coenzyme A + LPA(i-14:0/0:0); catalyst: Glycerol-3-phosphate acyltransferase 1, mitochondrial (GPAM)
3. LPA(i-14:0/0:0) + Anteisopentadecanoyl-CoA => Coenzyme A + PA(i-14:0/a-15:0); catalyst: 1-acyl-sn-glycerol-3-phosphate acyltransferase epsilon (AGPAT5)
4. Cytidine triphosphate + PA(i-14:0/a-15:0) => CDP-DG(i-14:0/a-15:0) + Pyrophosphate; catalyst: Phosphatidate cytidylyltransferase 2 (CDS2); EC 2.7.7.41
5. CDP-DG(i-14:0/a-15:0) + Glycerol 3-phosphate => Cytidine monophosphate + PGP(i-14:0/a-15:0); catalyst: CDP-diacylglycerol--glycerol-3-phosphate 3-phosphatidyltransferase, mitochondrial (PGS1); EC 2.7.8.5
6. Water + PGP(i-14:0/a-15:0) => PG(i-14:0/a-15:0) + Phosphate; catalyst: Phosphatidylglycerophosphatase and protein-tyrosine phosphatase 1 (PTPMT1)
7. CDP-DG(i-19:0/18:2(9Z,11Z)) + PG(i-14:0/a-15:0) => Cytidine monophosphate + CL(i-14:0/a-15:0/i-19:0/18:2(9Z,11Z)); catalyst: Cardiolipin synthase (CRLS1)

Linked pathways
Glycolysis via Dihydroxyacetone phosphate

Proteins
Phosphatidate cytidylyltransferase 2 (CDS2, O95674); Cardiolipin synthase (CRLS1, Q9UJA2); CDP-diacylglycerol--glycerol-3-phosphate 3-phosphatidyltransferase, mitochondrial (PGS1, Q32NB8); Glycerol-3-phosphate acyltransferase 1, mitochondrial (GPAM, Q9HCL2); Glycerol-3-phosphate dehydrogenase [NAD(+)], cytoplasmic (GPD1, P21695); Phosphatidylglycerophosphatase and protein-tyrosine phosphatase 1 (PTPMT1, Q8WUK0); 1-acyl-sn-glycerol-3-phosphate acyltransferase epsilon (AGPAT5, Q9NUQ2)

Metabolites
Anteisopentadecanoyl-CoA; CDP-DG(i-14:0/a-15:0); CDP-DG(i-19:0/18:2(9Z,11Z)); CL(i-14:0/a-15:0/i-19:0/18:2(9Z,11Z)); Coenzyme A; Cytidine monophosphate; Cytidine triphosphate; Dihydroxyacetone phosphate; Glycerol 3-phosphate; Hydrogen Ion; Isotetradecanoyl-CoA; LPA(i-14:0/0:0); NAD; NADH; PA(i-14:0/a-15:0); PG(i-14:0/a-15:0); PGP(i-14:0/a-15:0); Phosphate; Pyrophosphate; Water

References
PMID 16678169, PMID 21173190, PMID 22409430, PMID 18238778, PMID 16460752, PMID 24549054, PMID 7772607, PMID 14702039, PMID 17974005